Cardiolipin Biosynthesis CL(20:2(11Z,14Z)/18:0/16:0/20:4(5Z,8Z,11Z,14Z)) (PW239920)

Organism: Homo sapiens
Category: Metabolic

Description:
Cardiolipin (CL) is an important component of the inner mitochondrial membrane where it constitutes about 20% of the total lipid composition. It is essential for the optimal function of numerous enzymes that are involved in mitochondrial energy metabolism (Wikipedia). Cardiolipin biosynthesis occurs mainly in the mitochondria, but there also exists an alternative synthesis route for CDP-diacylglycerol that takes place in the endoplasmic reticulum. This second route may supplement this pathway. All membrane-localized enzymes are coloured dark green in the image. First, dihydroxyacetone phosphate (or glycerone phosphate) from glycolysis is used by the cytosolic enzyme glycerol-3-phosphate dehydrogenase [NAD(+)] to synthesize sn-glycerol 3-phosphate. Second, the mitochondrial outer membrane enzyme glycerol-3-phosphate acyltransferase esterifies an acyl-group to the sn-1 position of sn-glycerol 3-phosphate to form 1-acyl-sn-glycerol 3-phosphate (lysophosphatidic acid or LPA). Third, the enzyme 1-acyl-sn-glycerol-3-phosphate acyltransferase converts LPA into phosphatidic acid (PA or 1,2-diacyl-sn-glycerol 3-phosphate) by esterifying an acyl-group to the sn-2 position of the glycerol backbone. PA is then transferred to the inner mitochondrial membrane to continue cardiolipin synthesis. Fourth, magnesium-dependent phosphatidate cytidylyltransferase catalyzes the conversion of PA into CDP-diacylglycerol. Fifth, CDP-diacylglycerol--glycerol-3-phosphate 3-phosphatidyltransferase synthesizes phosphatidylglycerophosphate (PGP). Sixth, phosphatidylglycerophosphatase and protein-tyrosine phosphatase dephosphorylates PGP to form phosphatidylglycerol (PG). Last, cardiolipin synthase catalyzes the synthesis of cardiolipin by transferring a phosphatidyl group from a second CDP-diacylglycerol to PG. It requires a divalent metal cation cofactor.

Proteins:
Glycerol-3-phosphate dehydrogenase [NAD(+)], cytoplasmic (GPD1, P21695); 1-Acyl-sn-glycerol-3-phosphate acyltransferase epsilon (AGPAT5, Q9NUQ2); Phosphatidate cytidylyltransferase 2 (CDS2, O95674); CDP-diacylglycerol--glycerol-3-phosphate 3-phosphatidyltransferase, mitochondrial (PGS1, Q32NB8); Phosphatidylglycerophosphatase and protein-tyrosine phosphatase 1 (PTPMT1, Q8WUK0); Cardiolipin synthase (CRLS1, Q9UJA2); Glycerol-3-phosphate acyltransferase

Genes in the diagram:
GPAM

Metabolites:
CDP-DG(16:0/20:4(5Z,8Z,11Z,14Z)); Coenzyme A; Cytidine monophosphate; Cytidine triphosphate; Dihydroxyacetone phosphate; Eicosadienoyl-CoA; Glycerol 3-phosphate; Hydrogen Ion; LysoPA(20:2(11Z,14Z)/0:0); NAD; NADH; PA(20:2(11Z,14Z)/18:0); PG(16:0/16:0); Phosphate; Pyrophosphate; Stearoyl-CoA; Water

Reactions among these elements:
1. Dihydroxyacetone phosphate + NADH => Glycerol 3-phosphate + NAD; catalysed by Glycerol-3-phosphate dehydrogenase [NAD(+)], cytoplasmic (GPD1)
2. Eicosadienoyl-CoA + Glycerol 3-phosphate => Coenzyme A + LysoPA(20:2(11Z,14Z)/0:0); catalysed by Glycerol-3-phosphate acyltransferase (GPAM)

References:
PMID 16678169, PMID 21173190, PMID 22409430, PMID 18238778, PMID 16460752